GCA_003086375-draft (mjrimon/Sulfolobus-panGEM): heterolactic fermentation
Organism: an organism or community that the file does not name
12 reactions and 5 genes.

1. ATP:D-glucose 6-phosphotransferase, EC 2.7.1.1, 2.7.1.2
   D-Glucose + ATP => H+ + ADP + D-glucose-6-phosphate  (cytosol)
   KEGG R00299; MetaNetX MNXR100612

2. D-glucose-6-phosphate aldose-ketose-isomerase, EC 5.3.1.9
   D-glucose-6-phosphate <=> D-fructose-6-phosphate  (cytosol)
   Genes: PVU71146.1
   KEGG R00771; MetaNetX MNXR106678

3. beta-D-Glucose 6-phosphate ketol-isomerase, EC 5.3.1.9
   beta-D-Glucose 6-phosphate <=> D-fructose-6-phosphate  (cytosol)
   Genes: PVU71146.1

4. alpha-D-Glucose 6-phosphate ketol-isomerase, EC 5.3.1.9
   D-glucose-6-phosphate <=> beta-D-Glucose 6-phosphate  (cytosol)
   Genes: PVU71146.1

5. (R)-Lactate:NAD+ oxidoreductase, EC 1.1.1.28
   NAD + D-Lactate <=> H+ + Pyruvate + NADH  (cytosol)
   Genes: PVU69225.1
   KEGG R00704; MetaNetX MNXR101037

6. ATP:D-fructose 6-phosphotransferase, EC 2.7.1.4
   ATP + D-Fructose => H+ + ADP + D-fructose-6-phosphate  (cytosol)
   Genes: PVU70840.1
   KEGG R00760; MetaNetX MNXR106668

7. ATP:3-phospho-D-glycerate 1-phosphotransferase, EC 2.7.2.3
   ATP + 3-Phosphoglycerate <=> ADP + 1,3-Bisphospho-D-glycerate  (cytosol)
   Genes: PVU69259.1 or PVU71018.1
   KEGG R01512; MetaNetX MNXR102538

8. ATP:beta-D-glucose 6-phosphotransferase, EC 2.7.1.1, 2.7.1.2
   ATP + beta-D-Glucose => H+ + ADP + beta-D-Glucose 6-phosphate  (cytosol)
   KEGG R01600; MetaNetX MNXR107081

9. ATP:D-fructose 6-phosphotransferase, EC 2.7.1.4
   ATP + D-Fructose => H+ + ADP + 6-O-phosphonato-beta-D-fructofuranose  (cytosol)
   Genes: PVU70840.1

10. alpha-D-Glucose 6-phosphate ketol-isomerase, EC 5.3.1.9
   6-O-phosphonato-alpha-D-glucopyranose <=> 6-O-phosphonato-beta-D-fructofuranose  (cytosol)
   Genes: PVU71146.1

11. ATP:alpha-D-glucose 6-phosphotransferase, EC 2.7.1.1, 2.7.1.2
   ATP + ALPHA-D-GLUCOSE => H+ + ADP + 6-O-phosphonato-alpha-D-glucopyranose  (cytosol)

12. ATP:D-fructose 6-phosphotransferase, EC 2.7.1.4
   ATP + FRUCTOSE => H+ + ADP + 6-O-phosphonato-beta-D-fructofuranose  (cytosol)
   Genes: PVU70840.1